# Cardiolipin Biosynthesis CL(a-13:0/14:0/i-16:0/a-21:0) (SMP0230803)

Organism: Homo sapiens
Category: Metabolite Pathway / Metabolic

## Reactions among these elements
1. Dihydroxyacetone phosphate + NADH => Glycerol 3-phosphate + NAD; enzyme: Glycerol-3-phosphate dehydrogenase [NAD(+)], cytoplasmic (GPD1)
2. Anteisotridecanoyl-CoA + Glycerol 3-phosphate => Coenzyme A + LysoPA(a-13:0/0:0); enzyme: Glycerol-3-phosphate acyltransferase (GPAM)

## Proteins
Glycerol-3-phosphate dehydrogenase [NAD(+)], cytoplasmic (GPD1, P21695); 1-Acyl-sn-glycerol-3-phosphate acyltransferase epsilon (AGPAT5, Q9NUQ2); Phosphatidate cytidylyltransferase 2 (CDS2, O95674); CDP-diacylglycerol--glycerol-3-phosphate 3-phosphatidyltransferase, mitochondrial (PGS1, Q32NB8); Phosphatidylglycerophosphatase and protein-tyrosine phosphatase 1 (PTPMT1, Q8WUK0); Cardiolipin synthase (CRLS1, Q9UJA2); Glycerol-3-phosphate acyltransferase

## Genes in the diagram
GPAM

## Metabolites
Anteisotridecanoyl-CoA; CDP-DG(i-16:0/a-21:0); Coenzyme A; Cytidine monophosphate; Cytidine triphosphate; Dihydroxyacetone phosphate; Glycerol 3-phosphate; Hydrogen Ion; LysoPA(a-13:0/0:0); NAD; NADH; PG(16:0/16:0); Phosphate; Pyrophosphate; Tetradecanoyl-CoA ; Water

## Description
Cardiolipin (CL) is an important component of the inner mitochondrial membrane where it constitutes about 20% of the total lipid composition. It is essential for the optimal function of numerous enzymes that are involved in mitochondrial energy metabolism (Wikipedia). Cardiolipin biosynthesis occurs mainly in the mitochondria, but there also exists an alternative synthesis route for CDP-diacylglycerol that takes place in the endoplasmic reticulum. This second route may supplement this pathway. All membrane-localized enzymes are coloured dark green in the image. First, dihydroxyacetone phosphate (or glycerone phosphate) from glycolysis is used by the cytosolic enzyme glycerol-3-phosphate dehydrogenase [NAD(+)] to synthesize sn-glycerol 3-phosphate. Second, the mitochondrial outer membrane enzyme glycerol-3-phosphate acyltransferase esterifies an acyl-group to the sn-1 position of sn-glycerol 3-phosphate to form 1-acyl-sn-glycerol 3-phosphate (lysophosphatidic acid or LPA). Third, the enzyme 1-acyl-sn-glycerol-3-phosphate acyltransferase converts LPA into phosphatidic acid (PA or 1,2-diacyl-sn-glycerol 3-phosphate) by esterifying an acyl-group to the sn-2 position of the glycerol backbone. PA is then transferred to the inner mitochondrial membrane to continue cardiolipin synthesis. Fourth, magnesium-dependent phosphatidate cytidylyltransferase catalyzes the conversion of PA into CDP-diacylglycerol. Fifth, CDP-diacylglycerol--glycerol-3-phosphate 3-phosphatidyltransferase synthesizes phosphatidylglycerophosphate (PGP). Sixth, phosphatidylglycerophosphatase and protein-tyrosine phosphatase dephosphorylates PGP to form phosphatidylglycerol (PG). Last, cardiolipin synthase catalyzes the synthesis of cardiolipin by transferring a phosphatidyl group from a second CDP-diacylglycerol to PG. It requires a divalent metal cation cofactor.

## References
PMID 16678169, PMID 21173190, PMID 22409430, PMID 18238778, PMID 16460752, PMID 24549054, PMID 7772607, PMID 14702039, PMID 17974005